Lu2021-Genome scale metabolic models for yeast species of clade Pichiaceae (rpazuki/Organisms-Of-Interest): Propanoate metabolism
Organism: an organism or community that the file does not name
22 reactions and 18 genes.

1. 4-aminobutyrate transaminase, EC 2.6.1.19
   2-oxoglutarate + gamma-aminobutyrate => L-glutamate + succinic semialdehyde  (cytoplasm)
   Genes: YGR019W [Komagataella_pastoris@Seq_3489] or YGR019W [Komagataella_pastoris@Seq_4217]
   Evidence: PMID 10590462
   KEGG R01648; MetaNetX MNXR95186

2. acetyl-CoA synthetase, EC 6.2.1.1
   acetate + ATP + CoA => acetyl-CoA + AMP + diphosphate  (cytoplasm)
   Genes: YAL054C [Komagataella_pastoris@Seq_1803] or YAL054C [Komagataella_pastoris@Seq_3568]
   Evidence: PMID 8910545
   KEGG R00235; MetaNetX MNXR95413

3. acetyl-CoA C-acetyltransferase, EC 2.3.1.9
   2 acetyl-CoA <=> acetoacetyl-CoA + CoA  (cytoplasm)
   Genes: YPL028W [Komagataella_pastoris@Seq_1569]
   MetaNetX MNXR95194

4. acetyl-CoA carboxylase, reaction, EC 6.3.4.14
   acetyl-CoA + ATP + bicarbonate => ADP + H+ + malonyl-CoA + phosphate  (cytoplasm)
   Genes: YDL141W [Komagataella_pastoris@Seq_197] and YNR016C [Komagataella_pastoris@Seq_3376]
   KEGG R00742; MetaNetX MNXR95219

5. acetyl-CoA synthetase, EC 6.2.1.1
   acetate + ATP + CoA => acetyl-CoA + AMP + diphosphate  (mitochondrion)
   Genes: YAL054C [Komagataella_pastoris@Seq_1803] or YAL054C [Komagataella_pastoris@Seq_3568]
   KEGG R00235; MetaNetX MNXR95413

6. acetyl-CoA C-acetyltransferase, EC 2.3.1.9
   2 acetyl-CoA <=> acetoacetyl-CoA + CoA  (mitochondrion)
   Genes: YPL028W [Komagataella_pastoris@Seq_1569]
   MetaNetX MNXR95194

7. acetyl-Coa carboxylase, EC 6.3.4.14, 6.4.1.2
   acetyl-CoA + ATP + bicarbonate => ADP + H+ + malonyl-CoA + phosphate  (mitochondrion)
   Genes: YNR016C [Komagataella_pastoris@Seq_3376]
   Evidence: PMID 14761959
   KEGG R00742; MetaNetX MNXR95219

8. acetyl-CoA synthetase nuclear, EC 6.2.1.1
   acetate + ATP + CoA => acetyl-CoA + AMP + diphosphate  (nucleus)
   Genes: YAL054C [Komagataella_pastoris@Seq_1803] or YAL054C [Komagataella_pastoris@Seq_3568]
   Evidence: PMID 16857587
   KEGG R00235; MetaNetX MNXR95413

9. glycine cleavage system, EC 1.4.4.2, 1.8.1.4, 2.1.2.10
   L-glycine + NAD + THF => 5,10-methylenetetrahydrofolate + ammonium + CO2 + NADH  (mitochondrion)
   Genes: YAL044C [Komagataella_pastoris@Seq_2805] and YFL018C [Komagataella_pastoris@Seq_3426] and YMR189W [Komagataella_pastoris@Seq_38]

10. itaconate-CoA ligase (ADP-forming), EC 6.2.1.5
   ATP + CoA + itaconate <=> ADP + itaconyl-CoA + phosphate  (mitochondrion)
   Genes: YGR244C [Komagataella_pastoris@Seq_858] and YOR142W [Komagataella_pastoris@Seq_2424]
   Evidence: PMID 9874242
   KEGG R02404; MetaNetX MNXR100884

11. L-lactaldehyde:NADP+ 1-oxidoreductase, EC 1.1.1.-, 1.1.1.21, 1.1.1.265, 1.1.1.283
   H+ + methylglyoxal + NADPH => (S)-lactaldehyde + NADP(+)  (cytoplasm)
   Genes: YGL039W [Komagataella_pastoris@Seq_1116] or YGL039W [Komagataella_pastoris@Seq_1271] or YHR104W [Komagataella_pastoris@Seq_1696]
   Evidence: PMID 12722185
   KEGG R02260; MetaNetX MNXR101010

12. pyruvate dehydrogenase, EC 1.2.4.1, 1.8.1.4, 2.3.1.12
   CoA + NAD + pyruvate => acetyl-CoA + CO2 + NADH  (mitochondrion)
   Genes: YBR221C [Komagataella_pastoris@Seq_3053] and YER178W [Komagataella_pastoris@Seq_3626] and YFL018C [Komagataella_pastoris@Seq_3426] and YGR193C [Komagataella_pastoris@Seq_3767] and YNL071W [Komagataella_pastoris@Seq_4502]
   Evidence: PMID 8433986
   KEGG R00209; MetaNetX MNXR102425

13. tetrahydrofolate aminomethyltransferase, EC 1.4.4.2, 1.8.1.4, 2.1.2.10
   5,10-methenyl-THF + H2O => 5-formyltetrahydrofolic acid + H+  (mitochondrion)
   Genes: YAL044C [Komagataella_pastoris@Seq_2805] and YFL018C [Komagataella_pastoris@Seq_3426] and YMR189W [Komagataella_pastoris@Seq_38]
   MetaNetX MNXR99614

14. glycine-cleavage complex (lipoamide), EC 1.4.4.2, 1.8.1.4, 2.1.2.10
   H+ + L-glycine + lipoamide => CO2 + S(8)-aminomethyldihydrolipoamide  (mitochondrion)
   Genes: YAL044C [Komagataella_pastoris@Seq_2805] and YFL018C [Komagataella_pastoris@Seq_3426] and YMR189W [Komagataella_pastoris@Seq_38]
   MetaNetX MNXR100065

15. glycine-cleavage system (lipoamide), EC 1.4.4.2, 1.8.1.4, 2.1.2.10
   S(8)-aminomethyldihydrolipoamide + THF => 5,10-methylenetetrahydrofolate + ammonium + dihydrolipoamide  (mitochondrion)
   Genes: YAL044C [Komagataella_pastoris@Seq_2805] and YFL018C [Komagataella_pastoris@Seq_3426] and YMR189W [Komagataella_pastoris@Seq_38]

16. glycine-cleavage complex (lipoamide), EC 1.2.4.2, 1.4.4.2, 1.8.1.4, 2.1.2.10, 2.3.1.61
   dihydrolipoamide + NAD => H+ + lipoamide + NADH  (mitochondrion)
   Genes: YDR148C [Komagataella_pastoris@Seq_1103] and YFL018C [Komagataella_pastoris@Seq_3426] and YIL125W [Komagataella_pastoris@Seq_2924]
   KEGG R01698; MetaNetX MNXR100066

17. oxoglutarate dehydrogenase (lipoamide), EC 1.2.4.2, 1.8.1.4, 2.3.1.61
   2-oxoglutarate + H+ + lipoamide => CO2 + S(8)-succinyldihydrolipoamide  (mitochondrion)
   Genes: YDR148C [Komagataella_pastoris@Seq_1103] and YFL018C [Komagataella_pastoris@Seq_3426] and YIL125W [Komagataella_pastoris@Seq_2924]
   Evidence: PMID 10224250
   MetaNetX MNXR95657

18. oxoglutarate dehydrogenase (dihydrolipoamide S-succinyltransferase), EC 1.2.4.2, 1.8.1.4, 2.3.1.61
   CoA + S(8)-succinyldihydrolipoamide => dihydrolipoamide + succinyl-CoA  (mitochondrion)
   Genes: YDR148C [Komagataella_pastoris@Seq_1103] and YFL018C [Komagataella_pastoris@Seq_3426] and YIL125W [Komagataella_pastoris@Seq_2924]
   Evidence: PMID 2178788
   MetaNetX MNXR95656

19. succinate-CoA ligase (ADP-forming), EC 6.2.1.5
   ADP + phosphate + succinyl-CoA => ATP + CoA + succinate  (mitochondrion)
   Genes: YGR244C [Komagataella_pastoris@Seq_858] and YOR142W [Komagataella_pastoris@Seq_2424]
   Evidence: PMID 9874242
   KEGG R00405; MetaNetX MNXR104635

20. glycine-cleavage complex (lipoylprotein), EC 1.4.4.2, 1.8.1.4, 2.1.2.10
   H+ + L-glycine + lipoylprotein => CO2 + S(8)-aminomethyldihydrolipoylprotein  (mitochondrion)
   Genes: YAL044C [Komagataella_pastoris@Seq_2805] and YFL018C [Komagataella_pastoris@Seq_3426] and YMR189W [Komagataella_pastoris@Seq_38]
   KEGG R03425; MetaNetX MNXR100067

21. glycine-cleavage complex (lipoylprotein), EC 1.4.4.2, 1.8.1.4, 2.1.2.10
   S(8)-aminomethyldihydrolipoylprotein + THF => 5,10-methylenetetrahydrofolate + ammonium + dihydrolipoylprotein  (mitochondrion)
   Genes: YAL044C [Komagataella_pastoris@Seq_2805] and YFL018C [Komagataella_pastoris@Seq_3426] and YMR189W [Komagataella_pastoris@Seq_38]

22. glycine-cleavage complex (lipoylprotein), EC 1.4.4.2, 1.8.1.4, 2.1.2.10
   dihydrolipoylprotein + NAD => H+ + lipoylprotein + NADH  (mitochondrion)
   Genes: YAL044C [Komagataella_pastoris@Seq_2805] and YFL018C [Komagataella_pastoris@Seq_3426] and YMR189W [Komagataella_pastoris@Seq_38]
   KEGG R03815; MetaNetX MNXR100069